Glutamate metabolism in Clostridium bifermentans ATCC 19299
Subsystem of AGORA2 Clostridium bifermentans ATCC 19299, a genome-scale metabolic model of Clostridium bifermentans ATCC 19299, version 2.01. It holds 7 reactions and 15 genes.

1. glutamate racemase (GLUR), EC 5.1.1.3
   D-Glutamate ⇌ L-glutamate  (cytosol)
   Genes: g.208271.CDS.1450 or g.208271.CDS.2081
   MetaNetX MNXR31606

2. Glutamine Synthetase (GLNS), EC 6.3.1.2
   ATP + L-glutamate + Ammonium → ADP + L-glutamine + H+ + phosphate  (cytosol)
   Genes: g.208271.CDS.1854
   Rhea 16172; KEGG R00253; MetaNetX MNXR100024

3. glutaminase (GLUN), EC 1.4.1.13, 1.4.7.1, 3.5.1.2, 3.5.1.38, 4.3.3.6, 6.3.4.2, 6.3.5.2, 6.3.5.4, 6.3.5.5
   L-glutamine + H2O → L-glutamate + Ammonium  (cytosol)
   Genes: g.208271.CDS.1268 or g.208271.CDS.120
   Rhea 15892; KEGG R00256; MetaNetX MNXR100030

4. Glutamate Decarboxylase (GLUDC), EC 4.1.1.15
   L-glutamate + H+ → 4-Aminobutanoate + CO2  (cytosol)
   Genes: (g.208271.CDS.3290 or g.208271.CDS.2949 or g.208271.CDS.2445 or g.208271.CDS.3153) or (g.208271.CDS.2981 or g.208271.CDS.2284)
   Rhea 17788; KEGG R00261; MetaNetX MNXR95942

5. glutamate dehydrogenase (NAD) (GLUDxi), EC 1.4.1.4
   L-glutamate + H2O + NAD+ → 2-Oxoglutarate + H+ + NADH + Ammonium  (cytosol)
   Genes: g.208271.CDS.660 or g.208271.CDS.556
   MetaNetX MNXR82979

6. L-Glutamate:NADP+ oxidoreductase (transaminating) (GLUOX), EC 1.4.1.13
   2 L-glutamate + NADP+ ⇌ 2-Oxoglutarate + L-glutamine + H+ + NADPH  (cytosol)
   Genes: g.208271.CDS.3296 and g.208271.CDS.1301
   MetaNetX MNXR31609

7. 1-pyrroline-5-carboxylate dehydrogenase (P5CD), EC 1.5.1.12
   1-Pyrroline-5-carboxylate + 2 H2O + NAD+ → L-glutamate + H+ + NADH  (cytosol)
   MetaNetX MNXR69619

Genes: g.208271.CDS.1854, g.208271.CDS.3290, g.208271.CDS.2949, g.208271.CDS.2445, g.208271.CDS.3153, g.208271.CDS.2981, g.208271.CDS.2284, g.208271.CDS.660, g.208271.CDS.556, g.208271.CDS.1268, g.208271.CDS.120, g.208271.CDS.3296, g.208271.CDS.1301, g.208271.CDS.1450, g.208271.CDS.2081